1_BLASTP (AuReMe/MeneVal): 5-hydroxybenzimidazolyl adenosylcobamide biosynthesis from adenosylcobinamide-GDP
Organism: an organism or community that the file does not name
3 reactions and 5 genes.
The model file names no subsystems; reactions are grouped by the subsystem or pathway that their identifiers have in BiGG, VMH, KEGG or MetaCyc, so a group may be only a fragment of its pathway.

reaction | equation | compartment | EC | gene rule | PMID
Nicotinate-nucleotide--dimethylbenzimidazole phosphoribosyltransferase | β-nicotinate D-ribonucleotide + 5-hydroxybenzimidazole -> nicotinate + 5-hydroxybenzimidazole ribotide phosphate + H+ | cytosol | - | (c2477) or (c1396) or (c1395) | -
Cobalamin [5'-phosphate] synthase | 5-hydroxybenzimidazole ribotide phosphate + adenosylcobinamide-GDP -> GMP + Coα-[α-(5-hydroxybenzimidazolyl)]-Coβ-adenosylcobamide 5'-phosphate + H+ | cytosol | - | c2478 | -
Alpha-ribazole-5'-phosphate phosphatase | H2O + Coα-[α-(5-hydroxybenzimidazolyl)]-Coβ-adenosylcobamide 5'-phosphate -> phosphate + Coα-[α-(5-hydroxybenzimidazolyl)]-Coβ-adenosylcobamide | cytosol | - | c0729 | -